A KEGG organism pathway
Organism: Staphylococcus saccharolyticus (Prokaryotes > Bacteria > Bacilli > Staphylococcus) (part 2 of 2)
Derived from the reference map by orthology, which does not show that the pathway is active here.

Further reactions
- Pyruvate <=> Phosphoenolpyruvate. ATP + Pyruvate <=> ADP + Phosphoenolpyruvate (R00200, EC 2.7.1.40). Catalysed by pyruvate kinase: pyk (I6I31_10460).
- Pyruvate <=> Acetyl-CoA. Pyruvate + CoA + NAD+ <=> Acetyl-CoA + CO2 + NADH + H+ (R00209, EC 1.2.1.104). Catalysed by pyruvate dehydrogenase E1 component subunit alpha: pdhA (I6I31_07690); pyruvate dehydrogenase E1 component subunit beta: I6I31_07695; dihydrolipoyl dehydrogenase: lpdA; pyruvate dehydrogenase E2 component (dihydrolipoyllysine-residue acetyltransferase): I6I31_07700.
- Pyruvate <=> Acetyl-CoA. 2 Reduced ferredoxin + Acetyl-CoA + CO2 + 2 H+ <=> 2 Oxidized ferredoxin + Pyruvate + CoA (R01196, EC 1.2.7.11). Catalysed by 2-oxoglutarate/2-oxoacid ferredoxin oxidoreductase subunit alpha: I6I31_08555; 2-oxoglutarate/2-oxoacid ferredoxin oxidoreductase subunit beta: I6I31_08560.
- Dimethylallyl diphosphate <=> tRNA containing 6-isopentenyladenosine. Dimethylallyl diphosphate + tRNA adenine <=> Diphosphate + tRNA containing 6-isopentenyladenosine (R01122, EC 2.5.1.75). Catalysed by tRNA dimethylallyltransferase: miaA (I6I31_08625).
- Isochorismate <=> Salicylate. Isochorismate <=> Salicylate + Pyruvate (R06602, EC 4.2.99.21). Catalysed by salicylate synthetase: I6I31_03940.
- (S)-2-Acetolactate <=> (R)-Acetoin. (S)-2-Acetolactate <=> (R)-Acetoin + CO2 (R02948, EC 4.1.1.5). Catalysed by acetolactate decarboxylase: budA (I6I31_02720).
- Diacetyl <=> (S)-Acetoin. Diacetyl + NADH + H+ <=> (S)-Acetoin + NAD+ (R09078, EC 1.1.1.304). Catalysed by meso-butanediol dehydrogenase / (S,S)-butanediol dehydrogenase / diacetyl reductase: I6I31_03205, I6I31_03870.
- L-Histidine <=> Histamine. L-Histidine <=> Histamine + CO2 (R01167, EC 4.1.1.22). Catalysed by histidine decarboxylase: I6I31_03740.
- 2-Oxoglutarate <=> Succinyl-CoA. 2 Reduced ferredoxin + Succinyl-CoA + CO2 + 2 H+ <=> 2 Oxidized ferredoxin + 2-Oxoglutarate + CoA (R01197, EC 1.2.7.11, 1.2.7.3). Catalysed by 2-oxoglutarate/2-oxoacid ferredoxin oxidoreductase subunit alpha: I6I31_08555; 2-oxoglutarate/2-oxoacid ferredoxin oxidoreductase subunit beta: I6I31_08560.
- 2-Oxoglutarate <=> Succinyl-CoA. 2-Oxoglutarate + CoA + NAD+ <=> Succinyl-CoA + CO2 + NADH + H+ (R08549, EC 1.2.1.105). Catalysed by dihydrolipoyl dehydrogenase: lpdA.
- L-Glutamate <=> N-Acetyl-L-glutamate. Acetyl-CoA + L-Glutamate <=> CoA + N-Acetyl-L-glutamate (R00259, EC 2.3.1.1). Catalysed by glutamate N-acetyltransferase / amino-acid N-acetyltransferase: argJ (I6I31_09710).
- Uroporphyrinogen I <=> Coproporphyrinogen I. Uroporphyrinogen I <=> Coproporphyrinogen I + 4 CO2 (R04972, EC 4.1.1.37). Catalysed by uroporphyrinogen decarboxylase: hemE.
- Coproporphyrinogen III <=> Coproporphyrin III. Coproporphyrinogen III + 3 Oxygen <=> Coproporphyrin III + 3 Hydrogen peroxide (R04178, EC 1.3.3.15). Catalysed by protoporphyrinogen/coproporphyrinogen III oxidase: I6I31_10970.
- Heme <=> Heme O. Heme + H2O + trans,trans-Farnesyl diphosphate <=> Heme O + Diphosphate (R07411, EC 2.5.1.141). Catalysed by heme o synthase: I6I31_07805.
- Heme O <=> Heme A. Heme O + H2O + 2 Acceptor <=> Heme A + 2 Reduced acceptor (R07412, EC 1.17.99.9). Catalysed by heme a synthase: I6I31_07800.
- Heme <=> 5-Oxo-delta-bilirubin. Heme + 5 Reduced acceptor + 4 Oxygen <=> 5-Oxo-delta-bilirubin + Fe2+ + Formaldehyde + 5 Acceptor + 4 H2O (R10468, EC 1.14.99.48). Catalysed by heme oxygenase (staphylobilin-producing): I6I31_00895.
- 3-Phospho-D-glycerate <=> 3-Phospho-D-glyceroyl phosphate. ATP + 3-Phospho-D-glycerate <=> ADP + 3-Phospho-D-glyceroyl phosphate (R01512, EC 2.7.2.3). Catalysed by phosphoglycerate kinase: I6I31_06635.
- L-Serine <=> Pyruvate. L-Serine <=> Pyruvate + Ammonia (R00220, EC 4.3.1.17, 4.3.1.19). Catalysed by L-serine dehydratase: sdaAA (I6I31_02390), sdaAB (I6I31_02395); threonine dehydratase: tdcB (I6I31_04385).
- 2-Oxo-5-methylthiopentanoic acid <=> Homomethionine. 2-Oxo-5-methylthiopentanoic acid + L-Amino acid <=> Homomethionine + 2-Oxo acid (R08622, EC 2.6.1.-). Catalysed by branched-chain amino acid aminotransferase: I6I31_05530.
- D-Glycerate <=> 2-Phospho-D-glycerate. D-Glycerate + ATP <=> 2-Phospho-D-glycerate + ADP (R08572, EC 2.7.1.165). Catalysed by glycerate 2-kinase: I6I31_06455.
- 2-Phospho-D-glycerate <=> Phosphoenolpyruvate. 2-Phospho-D-glycerate <=> Phosphoenolpyruvate + H2O (R00658, EC 4.2.1.11). Catalysed by enolase 1/2/3: eno (I6I31_06650).
- 2-Phospho-D-glycerate <=> 3-Phospho-D-glycerate (R01518, EC 5.4.2.11, 5.4.2.12). Catalysed by 2,3-bisphosphoglycerate-dependent phosphoglycerate mutase: I6I31_02005; 2,3-bisphosphoglycerate-independent phosphoglycerate mutase: I6I31_06645.
- Ammonia <=> Carbamoyl phosphate. ATP + Ammonia + HCO3- <=> ADP + Carbamoyl phosphate + H2O (R00150, EC 2.7.2.2). Catalysed by carbamate kinase: arcC (I6I31_03635).
- Ammonia <=> L-Glutamine. L-Glutamine + H2O <=> L-Glutamate + Ammonia (R00256, EC 3.5.1.2, 6.3.5.5). Catalysed by carbamoyl-phosphate synthase large subunit: carB; carbamoyl-phosphate synthase small subunit: carA; phosphoribosylformylglycinamidine synthase subunit PurQ / glutaminase: purQ (I6I31_07570).
- L-Proline <=> (S)-1-Pyrroline-5-carboxylate. L-Proline + Quinone <=> (S)-1-Pyrroline-5-carboxylate + Hydroquinone (R01253, EC 1.5.5.2). Catalysed by proline dehydrogenase: I6I31_10820.
- ATP + Glycerol <=> ADP + sn-Glycerol 3-phosphate (R00847, EC 2.7.1.30). Catalysed by glycerol kinase: glpK (I6I31_08610).
- Links Glycerol and Glycerone. Glycerol + NAD+ <=> Glycerone + NADH + H+ (R01034, EC 1.1.1.6). Catalysed by glycerol dehydrogenase: I6I31_03610.
- Links D-Glyceraldehyde and D-Glycerate. D-Glyceraldehyde + NAD+ + H2O <=> D-Glycerate + NADH + H+ (R01752, EC 1.2.1.3). Catalysed by aldehyde dehydrogenase (NAD+): I6I31_00645, I6I31_02355.
- Links Triacylglycerol and 1,2-Diacyl-sn-glycerol. Triacylglycerol + H2O <=> 1,2-Diacyl-sn-glycerol + Fatty acid (R02250, EC 3.1.1.3). Catalysed by triacylglycerol lipase: I6I31_03375, I6I31_03545, I6I31_04450.
- Phosphatidate <=> CDP-diacylglycerol. CTP + Phosphatidate <=> Diphosphate + CDP-diacylglycerol (R01799, EC 2.7.7.41). Catalysed by phosphatidate cytidylyltransferase: I6I31_08415.
- Phosphatidate <=> 1-Acyl-sn-glycerol 3-phosphate. Phosphatidate + CoA <=> 1-Acyl-sn-glycerol 3-phosphate + Acyl-CoA (R02241, EC 2.3.1.51). Catalysed by 1-acyl-sn-glycerol-3-phosphate acyltransferase: I6I31_10600.
- Phosphatidylcholine <=> 1,2-Diacyl-sn-glycerol. Phosphatidylcholine + H2O <=> 1,2-Diacyl-sn-glycerol + Choline phosphate (R01312, EC 3.1.4.3). Catalysed by phospholipase C: sph (I6I31_04300).
- 1,2-Diacyl-sn-glycerol <=> Phosphatidate. ATP + 1,2-Diacyl-sn-glycerol <=> ADP + Phosphatidate (R02240, EC 2.7.1.107). Catalysed by diacylglycerol kinase (ATP): I6I31_11465.
- Phosphatidylethanolamine <=> 1,2-Diacyl-sn-glycerol. Phosphatidylethanolamine + H2O <=> 1,2-Diacyl-sn-glycerol + Ethanolamine phosphate (R02052, EC 3.1.4.3). Catalysed by phospholipase C: sph.
- ADP <=> ATP. ATP + NDP <=> ADP + Nucleoside triphosphate (R00331, EC 2.7.4.6). Catalysed by nucleoside-diphosphate kinase: ndk (I6I31_09450).
- sn-Glycerol 3-phosphate <=> Glycerone phosphate. sn-Glycerol 3-phosphate + NAD+ <=> Glycerone phosphate + NADH + H+ (R00842, EC 1.1.1.94). Catalysed by glycerol-3-phosphate dehydrogenase (NAD(P)+): I6I31_09475.
- sn-Glycerol 3-phosphate <=> Glycerone phosphate. sn-Glycerol 3-phosphate + NADP+ <=> Glycerone phosphate + NADPH + H+ (R00844, EC 1.1.1.94). Catalysed by glycerol-3-phosphate dehydrogenase (NAD(P)+): I6I31_09475.
- sn-Glycerol 3-phosphate <=> Glycerone phosphate. sn-Glycerol 3-phosphate + FAD <=> Glycerone phosphate + FADH2 (R00848, EC 1.1.5.3). Catalysed by glycerol-3-phosphate dehydrogenase: I6I31_08615.
- sn-Glycerol 3-phosphate <=> 1-Acyl-sn-glycerol 3-phosphate. Acyl phosphate + sn-Glycerol 3-phosphate <=> 1-Acyl-sn-glycerol 3-phosphate + Orthophosphate (R12241, EC 2.3.1.275). Catalysed by acyl phosphate:glycerol-3-phosphate acyltransferase: plsY (I6I31_08870).
- D-Ribulose 5-phosphate <=> D-Xylulose 5-phosphate (R01529, EC 5.1.3.1). Catalysed by ribulose-phosphate 3-epimerase: I6I31_08215.
- 2-Polyprenyl-6-methoxy-1,4-benzoquinone <=> 2-Polyprenyl-3-methyl-6-methoxy-1,4-benzoquinone. 2-Polyprenyl-6-methoxy-1,4-benzoquinone + S-Adenosyl-L-methionine <=> 2-Polyprenyl-3-methyl-6-methoxy-1,4-benzoquinone + S-Adenosyl-L-homocysteine (R08774). Catalysed by demethylmenaquinone methyltransferase / 2-methoxy-6-polyprenyl-1,4-benzoquinol methylase: I6I31_09460.
- D-Fructose 6-phosphate <=> D-Fructose 1,6-bisphosphate. ATP + D-Fructose 6-phosphate <=> ADP + D-Fructose 1,6-bisphosphate (R00756, EC 2.7.1.11). Catalysed by 6-phosphofructokinase 1: pfkA (I6I31_10465).
- D-Fructose 1,6-bisphosphate <=> Glycerone phosphate + D-Glyceraldehyde 3-phosphate (R01068, EC 4.1.2.13). Catalysed by fructose-bisphosphate aldolase, class I: I6I31_02785; fructose-bisphosphate aldolase, class II: I6I31_00660.
- D-Glyceraldehyde 3-phosphate <=> Glycerone phosphate (R01015, EC 5.3.1.1). Catalysed by triosephosphate isomerase (TIM): I6I31_06640.
- D-Glyceraldehyde 3-phosphate <=> 3-Phospho-D-glyceroyl phosphate. D-Glyceraldehyde 3-phosphate + Orthophosphate + NAD+ <=> 3-Phospho-D-glyceroyl phosphate + NADH + H+ (R01061, EC 1.2.1.12, 1.2.1.59). Catalysed by glyceraldehyde 3-phosphate dehydrogenase (phosphorylating): gap (I6I31_06630); glyceraldehyde-3-phosphate dehydrogenase (NAD(P)+) (phosphorylating): gap (I6I31_10415).
- D-Glyceraldehyde 3-phosphate <=> 3-Phospho-D-glyceroyl phosphate. D-Glyceraldehyde 3-phosphate + Orthophosphate + NADP+ <=> 3-Phospho-D-glyceroyl phosphate + NADPH + H+ (R01063, EC 1.2.1.59). Catalysed by glyceraldehyde-3-phosphate dehydrogenase (NAD(P)+) (phosphorylating): gap.
- D-Glyceraldehyde 3-phosphate + D-Fructose 6-phosphate <=> D-Erythrose 4-phosphate + D-Xylulose 5-phosphate. D-Fructose 6-phosphate + D-Glyceraldehyde 3-phosphate <=> D-Erythrose 4-phosphate + D-Xylulose 5-phosphate (R01067, EC 2.2.1.1). Catalysed by transketolase: tkt (I6I31_08820).
- D-Glyceraldehyde 3-phosphate + Sedoheptulose 7-phosphate <=> D-Xylulose 5-phosphate + D-Ribose 5-phosphate. Sedoheptulose 7-phosphate + D-Glyceraldehyde 3-phosphate <=> D-Ribose 5-phosphate + D-Xylulose 5-phosphate (R01641, EC 2.2.1.1). Catalysed by transketolase: tkt.
- D-Ribose 5-phosphate <=> 5-Phospho-alpha-D-ribose 1-diphosphate. ATP + D-Ribose 5-phosphate <=> AMP + 5-Phospho-alpha-D-ribose 1-diphosphate (R01049, EC 2.7.6.1). Catalysed by ribose-phosphate pyrophosphokinase: I6I31_05180.
- D-Ribose 5-phosphate <=> D-Ribulose 5-phosphate (R01056, EC 5.3.1.6). Catalysed by ribose 5-phosphate isomerase A: I6I31_01590.
- D-Glyceraldehyde 3-phosphate + Sedoheptulose 7-phosphate <=> D-Erythrose 4-phosphate + D-Fructose 6-phosphate. Sedoheptulose 7-phosphate + D-Glyceraldehyde 3-phosphate <=> D-Erythrose 4-phosphate + D-Fructose 6-phosphate (R08575, EC 2.2.1.2). Catalysed by transaldolase: I6I31_10870.
- D-Fructose 6-phosphate <=> D-Fructose 1,6-bisphosphate. D-Fructose 1,6-bisphosphate + H2O <=> D-Fructose 6-phosphate + Orthophosphate (R00762, EC 3.1.3.11). Catalysed by fructose-1,6-bisphosphatase III: I6I31_02325.
- 2-Oxoadipate <=> Glutaryl-CoA. 2-Oxoadipate + CoA + NAD+ <=> Glutaryl-CoA + CO2 + NADH + H+ (R01933, EC 1.2.1.-). Catalysed by dihydrolipoyl dehydrogenase: lpdA.
- 2,3,4,5-Tetrahydrodipicolinate <=> N-Acetyl-L-2-amino-6-oxopimelate. 2,3,4,5-Tetrahydrodipicolinate + Acetyl-CoA + H2O <=> N-Acetyl-L-2-amino-6-oxopimelate + CoA (R04364, EC 2.3.1.89). Catalysed by tetrahydrodipicolinate N-acetyltransferase: dapD (I6I31_09060).
- L-Arginine <=> L-Citrulline. L-Arginine + H2O <=> L-Citrulline + Ammonia (R00552, EC 3.5.3.6). Catalysed by arginine deiminase: arcA (I6I31_03160).
- Isocitrate <=> Oxalosuccinate. Isocitrate + NADP+ <=> Oxalosuccinate + NADPH + H+ (R01899, EC 1.1.1.42). Catalysed by isocitrate dehydrogenase: icd (I6I31_10445).
- Oxalosuccinate <=> 2-Oxoglutarate. Oxalosuccinate <=> 2-Oxoglutarate + CO2 (R00268, EC 1.1.1.42). Catalysed by isocitrate dehydrogenase: icd.
- (S)-Malate <=> Oxaloacetate. (S)-Malate + Quinone <=> Oxaloacetate + Hydroquinone (R00361, EC 1.1.5.4). Catalysed by malate dehydrogenase (quinone): mqo (I6I31_02795), mqo (I6I31_03470), mqo (I6I31_04130).
- (S)-Malate <=> Fumarate. (S)-Malate <=> Fumarate + H2O (R01082, EC 4.2.1.2). Catalysed by fumarate hydratase, class II: fumC (I6I31_11075).
- D-Glucose 1-phosphate <=> alpha-D-Glucose 6-phosphate (R00959, EC 5.4.2.2). Catalysed by phosphoglucomutase: I6I31_07490.
- alpha-D-Glucose 6-phosphate <=> beta-D-Glucose 6-phosphate (R02739, EC 5.3.1.9). Catalysed by glucose-6-phosphate isomerase: I6I31_07115.
- beta-D-Glucose 6-phosphate <=> D-Glucono-1,5-lactone 6-phosphate. beta-D-Glucose 6-phosphate + NADP+ <=> D-Glucono-1,5-lactone 6-phosphate + NADPH + H+ (R02736, EC 1.1.1.363, 1.1.1.49). Catalysed by glucose-6-phosphate 1-dehydrogenase: I6I31_09595.
- D-Glucono-1,5-lactone 6-phosphate <=> 6-Phospho-D-gluconate. D-Glucono-1,5-lactone 6-phosphate + H2O <=> 6-Phospho-D-gluconate (R02035, EC 3.1.1.31). Catalysed by 6-phosphogluconolactonase: I6I31_00080.
- 6-Phospho-D-gluconate <=> D-Ribulose 5-phosphate. 6-Phospho-D-gluconate + NADP+ <=> D-Ribulose 5-phosphate + CO2 + NADPH + H+ (R01528, EC 1.1.1.44). Catalysed by 6-phosphogluconate dehydrogenase: gndA (I6I31_09610).
- 6-Phospho-D-gluconate <=> D-Ribulose 5-phosphate. 6-Phospho-D-gluconate + NAD+ <=> D-Ribulose 5-phosphate + CO2 + NADH + H+ (R10221, EC 1.1.1.343). Catalysed by 6-phosphogluconate dehydrogenase: gndA.
- beta-D-Glucose 6-phosphate <=> D-Glucono-1,5-lactone 6-phosphate. beta-D-Glucose 6-phosphate + NAD+ <=> D-Glucono-1,5-lactone 6-phosphate + NADH + H+ (R10907, EC 1.1.1.363). Catalysed by glucose-6-phosphate 1-dehydrogenase: I6I31_09595.
- alpha-D-Glucose 6-phosphate <=> beta-D-Fructose 6-phosphate (R02740, EC 5.3.1.9). Catalysed by glucose-6-phosphate isomerase: I6I31_07115.
- alpha-D-Glucose 6-phosphate <=> D-Fructose 6-phosphate (R13199, EC 5.3.1.9). Catalysed by glucose-6-phosphate isomerase: I6I31_07115.
- D-Glucose 1-phosphate <=> D-Glucose 6-phosphate (R08639, EC 5.4.2.2). Catalysed by phosphoglucomutase: I6I31_07490.
- D-Glucose 6-phosphate <=> D-Glucose. ATP + D-Glucose <=> ADP + D-Glucose 6-phosphate (R00299, EC 2.7.1.2). Catalysed by glucokinase: I6I31_09800.
- D-Gluconic acid <=> 6-Phospho-D-gluconate. ATP + D-Gluconic acid <=> ADP + 6-Phospho-D-gluconate (R01737, EC 2.7.1.12). Catalysed by gluconokinase: gntK (I6I31_02245).
- D-Glucose 6-phosphate <=> D-Fructose 6-phosphate (R00771, EC 5.3.1.9). Catalysed by glucose-6-phosphate isomerase: I6I31_07115.
- 1D-myo-Inositol 3-phosphate <=> myo-Inositol. 1D-myo-Inositol 3-phosphate + H2O <=> myo-Inositol + Orthophosphate (R01187, EC 3.1.3.25). Catalysed by myo-inositol-1(or 4)-monophosphatase: I6I31_07760.
- L-Homoserine <=> O-Succinyl-L-homoserine. Succinyl-CoA + L-Homoserine <=> CoA + O-Succinyl-L-homoserine (R01777, EC 2.3.1.46). Catalysed by homoserine O-acetyltransferase/O-succinyltransferase: I6I31_04285.
- Succinate <=> Succinyl-CoA. ATP + Succinate + CoA <=> ADP + Orthophosphate + Succinyl-CoA (R00405, EC 6.2.1.5). Catalysed by succinyl-CoA synthetase alpha subunit: sucD (I6I31_08350); succinyl-CoA synthetase beta subunit: sucC (I6I31_08345).
- Succinate <=> Fumarate. Quinone + Succinate <=> Hydroquinone + Fumarate (R02164, EC 1.3.5.1). Catalysed by succinate dehydrogenase flavoprotein subunit: sdhA (I6I31_07940); succinate dehydrogenase iron-sulfur subunit: sdhB (I6I31_07945); succinate dehydrogenase cytochrome b subunit: I6I31_07935.
- L-Threonine <=> 2-Oxobutanoate. L-Threonine <=> 2-Oxobutanoate + Ammonia (R00996, EC 4.3.1.19). Catalysed by threonine dehydratase: tdcB.
- Penicillin <=> 6-Aminopenicillanate. Penicillin + H2O <=> Carboxylate + 6-Aminopenicillanate (R02170, EC 3.5.1.11). Catalysed by penicillin V amidase: I6I31_05675.
- Fe-coproporphyrin III <=> Coproporphyrin III. Fe-coproporphyrin III + 2 H+ <=> Coproporphyrin III + Fe2+ (R11329, EC 4.99.1.9). Catalysed by protoporphyrin/coproporphyrin ferrochelatase: hemH.
- Aminofructose 6-phosphate <=> Iminoerythrose 4-phosphate. Aminofructose 6-phosphate + D-Ribose 5-phosphate <=> Iminoerythrose 4-phosphate + Sedoheptulose 7-phosphate (R06590, EC 2.2.1.1). Catalysed by transketolase: tkt.
- AMP <=> ADP. ATP + AMP <=> 2 ADP (R00127, EC 2.7.4.3). Catalysed by adenylate kinase: I6I31_01075.
- IMP <=> 1-(5'-Phosphoribosyl)-5-formamido-4-imidazolecarboxamide. IMP + H2O <=> 1-(5'-Phosphoribosyl)-5-formamido-4-imidazolecarboxamide (R01127, EC 3.5.4.10). Catalysed by phosphoribosylaminoimidazolecarboxamide formyltransferase / IMP cyclohydrolase: purH (I6I31_07595).
- IMP <=> Xanthosine 5'-phosphate. IMP + NAD+ + H2O <=> Xanthosine 5'-phosphate + NADH + H+ (R01130, EC 1.1.1.205). Catalysed by IMP dehydrogenase: guaB (I6I31_04830).
- Xanthosine 5'-phosphate <=> Xanthine. Xanthosine 5'-phosphate + Diphosphate <=> Xanthine + 5-Phospho-alpha-D-ribose 1-diphosphate (R02142, EC 2.4.2.22, 2.4.2.8). Catalysed by hypoxanthine phosphoribosyltransferase: hpt (I6I31_05230); xanthine phosphoribosyltransferase: xpt (I6I31_04820).
- Xanthosine <=> Xanthine. Xanthosine + Orthophosphate <=> Xanthine + alpha-D-Ribose 1-phosphate (R02297, EC 2.4.2.1). Catalysed by purine-nucleoside phosphorylase: deoD (I6I31_00730), deoD (I6I31_04090).
- (S)-Lactate <=> Pyruvate. (S)-Lactate + NAD+ <=> Pyruvate + NADH + H+ (R00703, EC 1.1.1.27). Catalysed by L-lactate dehydrogenase: I6I31_02730.
- Ethanol <=> Acetaldehyde. Ethanol + NAD+ <=> Acetaldehyde + NADH + H+ (R00754, EC 1.1.1.1). Catalysed by S-(hydroxymethyl)glutathione dehydrogenase / alcohol dehydrogenase: I6I31_04155; acetaldehyde dehydrogenase / alcohol dehydrogenase: adhE (I6I31_06370); alcohol dehydrogenase, propanol-preferring: adhP (I6I31_05800).
- 5-Phosphoribosylamine <=> 5-Phospho-alpha-D-ribose 1-diphosphate. 5-Phosphoribosylamine + Diphosphate + L-Glutamate <=> L-Glutamine + 5-Phospho-alpha-D-ribose 1-diphosphate + H2O (R01072, EC 2.4.2.14). Catalysed by amidophosphoribosyltransferase: I6I31_07580.
- L-Leucine <=> 4-Methyl-2-oxopentanoate. L-Leucine + 2-Oxoglutarate <=> 4-Methyl-2-oxopentanoate + L-Glutamate (R01090, EC 2.6.1.42). Catalysed by branched-chain amino acid aminotransferase: I6I31_05530.
- alpha-D-Glucose <=> beta-D-Glucose (R01602, EC 5.1.3.3). Catalysed by aldose 1-epimerase: I6I31_01600.
- beta-D-Glucose <=> beta-D-Glucose 6-phosphate. ATP + beta-D-Glucose <=> ADP + beta-D-Glucose 6-phosphate (R01600, EC 2.7.1.2). Catalysed by glucokinase: I6I31_09800.
- Apo-[acyl-carrier protein] <=> Acyl-carrier protein. CoA + Apo-[acyl-carrier protein] <=> Adenosine 3',5'-bisphosphate + Acyl-carrier protein (R01625, EC 2.7.8.7). Catalysed by holo-[acyl-carrier protein] synthase: I6I31_00425.
- alpha-D-Glucose <=> alpha-D-Glucose 6-phosphate. ATP + alpha-D-Glucose <=> ADP + alpha-D-Glucose 6-phosphate (R01786, EC 2.7.1.2). Catalysed by glucokinase: I6I31_09800.
- (R,R)-Butane-2,3-diol <=> (R)-Acetoin. (R,R)-Butane-2,3-diol + NAD+ <=> (R)-Acetoin + NADH + H+ (R02946, EC 1.1.1.4). Catalysed by meso-butanediol dehydrogenase / (S,S)-butanediol dehydrogenase / diacetyl reductase: I6I31_03205, I6I31_03870.
- Links (S)-2-Methylbutanoyl-CoA and CoA. (S)-2-Methylbutanoyl-CoA + Enzyme N6-(dihydrolipoyl)lysine <=> CoA + [Dihydrolipoyllysine-residue (2-methylpropanoyl)transferase] S-(2-methylbutanoyl)dihydrolipoyllysine (R03174, EC 2.3.1.168). Catalysed by 2-oxoisovalerate dehydrogenase E2 component (dihydrolipoyl transacylase): I6I31_09635.
- (S,S)-Butane-2,3-diol <=> (S)-Acetoin. (S,S)-Butane-2,3-diol + NAD+ <=> (S)-Acetoin + NADH + H+ (R03707, EC 1.1.1.76). Catalysed by meso-butanediol dehydrogenase / (S,S)-butanediol dehydrogenase / diacetyl reductase: I6I31_03205, I6I31_03870.
- 5-Phosphoribosylamine <=> 5'-Phosphoribosylglycinamide. ATP + 5-Phosphoribosylamine + Glycine <=> ADP + Orthophosphate + 5'-Phosphoribosylglycinamide (R04144, EC 6.3.4.13). Catalysed by phosphoribosylamine---glycine ligase: I6I31_07600.
- 5'-Phosphoribosylglycinamide <=> 5'-Phosphoribosyl-N-formylglycinamide. 10-Formyltetrahydrofolate + 5'-Phosphoribosylglycinamide <=> Tetrahydrofolate + 5'-Phosphoribosyl-N-formylglycinamide (R04325, EC 2.1.2.2). Catalysed by phosphoribosylglycinamide formyltransferase 1: purN (I6I31_07590).
- 5'-Phosphoribosyl-N-formylglycinamide <=> 2-(Formamido)-N1-(5'-phosphoribosyl)acetamidine. ATP + 5'-Phosphoribosyl-N-formylglycinamide + L-Glutamine + H2O <=> ADP + Orthophosphate + 2-(Formamido)-N1-(5'-phosphoribosyl)acetamidine + L-Glutamate (R04463, EC 6.3.5.3). Catalysed by phosphoribosylformylglycinamidine synthase subunit PurS: purS (I6I31_07565); phosphoribosylformylglycinamidine synthase subunit PurQ / glutaminase: purQ; phosphoribosylformylglycinamidine synthase subunit PurL: purL (I6I31_07575).
- 2-(Formamido)-N1-(5'-phosphoribosyl)acetamidine <=> Aminoimidazole ribotide. ATP + 2-(Formamido)-N1-(5'-phosphoribosyl)acetamidine <=> ADP + Orthophosphate + Aminoimidazole ribotide (R04208, EC 6.3.3.1). Catalysed by phosphoribosylformylglycinamidine cyclo-ligase: I6I31_07585.
- Aminoimidazole ribotide <=> 5-Carboxyamino-1-(5-phospho-D-ribosyl)imidazole. ATP + Aminoimidazole ribotide + HCO3- <=> ADP + Orthophosphate + 5-Carboxyamino-1-(5-phospho-D-ribosyl)imidazole (R07404, EC 6.3.4.18). Catalysed by 5-(carboxyamino)imidazole ribonucleotide synthase: purK (I6I31_07555).
- 5-Carboxyamino-1-(5-phospho-D-ribosyl)imidazole <=> 1-(5-Phospho-D-ribosyl)-5-amino-4-imidazolecarboxylate (R07405, EC 5.4.99.18). Catalysed by 5-(carboxyamino)imidazole ribonucleotide mutase: purE (I6I31_07550).
- 1-(5-Phospho-D-ribosyl)-5-amino-4-imidazolecarboxylate <=> 1-(5'-Phosphoribosyl)-5-amino-4-(N-succinocarboxamide)-imidazole. ATP + 1-(5-Phospho-D-ribosyl)-5-amino-4-imidazolecarboxylate + L-Aspartate <=> ADP + Orthophosphate + 1-(5'-Phosphoribosyl)-5-amino-4-(N-succinocarboxamide)-imidazole (R04591, EC 6.3.2.6). Catalysed by phosphoribosylaminoimidazole-succinocarboxamide synthase: I6I31_07560.
- 1-(5'-Phosphoribosyl)-5-amino-4-(N-succinocarboxamide)-imidazole <=> 1-(5'-Phosphoribosyl)-5-amino-4-imidazolecarboxamide. 1-(5'-Phosphoribosyl)-5-amino-4-(N-succinocarboxamide)-imidazole <=> Fumarate + 1-(5'-Phosphoribosyl)-5-amino-4-imidazolecarboxamide (R04559, EC 4.3.2.2). Catalysed by adenylosuccinate lyase: purB (I6I31_00025).
- 1-(5'-Phosphoribosyl)-5-amino-4-imidazolecarboxamide <=> 1-(5'-Phosphoribosyl)-5-formamido-4-imidazolecarboxamide. 10-Formyltetrahydrofolate + 1-(5'-Phosphoribosyl)-5-amino-4-imidazolecarboxamide <=> Tetrahydrofolate + 1-(5'-Phosphoribosyl)-5-formamido-4-imidazolecarboxamide (R04560, EC 2.1.2.3). Catalysed by phosphoribosylaminoimidazolecarboxamide formyltransferase / IMP cyclohydrolase: purH.
- N6-Acetyl-LL-2,6-diaminoheptanedioate <=> N-Acetyl-L-2-amino-6-oxopimelate. N6-Acetyl-LL-2,6-diaminoheptanedioate + 2-Oxoglutarate <=> N-Acetyl-L-2-amino-6-oxopimelate + L-Glutamate (R04467, EC 2.6.1.-). Catalysed by aminotransferase: I6I31_07455.
- 2-Octaprenyl-6-methoxy-1,4-benzoquinone <=> 2-Octaprenyl-3-methyl-6-methoxy-1,4-benzoquinone. 2-Octaprenyl-6-methoxy-1,4-benzoquinone + S-Adenosyl-L-methionine <=> 2-Octaprenyl-3-methyl-6-methoxy-1,4-benzoquinone + S-Adenosyl-L-homocysteine (R04990). Catalysed by demethylmenaquinone methyltransferase / 2-methoxy-6-polyprenyl-1,4-benzoquinol methylase: I6I31_09460.
- meso-2,3-Butanediol <=> (R)-Acetoin. meso-2,3-Butanediol + NAD+ <=> (R)-Acetoin + NADH + H+ (R10505, EC 1.1.1.-). Catalysed by meso-butanediol dehydrogenase / (S,S)-butanediol dehydrogenase / diacetyl reductase: I6I31_03205, I6I31_03870.
- UDP-glucose <=> D-Glucose 1-phosphate. UTP + D-Glucose 1-phosphate <=> Diphosphate + UDP-glucose (R00289, EC 2.7.7.9). Catalysed by UTP--glucose-1-phosphate uridylyltransferase: galU (I6I31_02235).
- Sucrose <=> D-Fructose. Sucrose + H2O <=> D-Fructose + D-Glucose (R00801, EC 3.2.1.26). Catalysed by beta-fructofuranosidase: I6I31_00245.
- (S)-3-Methyl-2-oxopentanoic acid + Enzyme N6-(lipoyl)lysine <=> [Dihydrolipoyllysine-residue (2-methylpropanoyl)transferase] S-(2-methylbutanoyl)dihydrolipoyllysine + CO2 (R04225, EC 1.2.4.4). Catalysed by 2-oxoisovalerate dehydrogenase E1 component subunit alpha: I6I31_09645; 2-oxoisovalerate dehydrogenase E1 component subunit beta: I6I31_09640.
- Enzyme N6-(dihydrolipoyl)lysine + NAD+ <=> Enzyme N6-(lipoyl)lysine + NADH + H+ (R07618, EC 1.8.1.4). Catalysed by dihydrolipoyl dehydrogenase: lpdA.

Other genes on the map
- I6I31_02805: pyruvate, phosphate dikinase [K01006; EC 2.7.9.1]
- plsX (I6I31_08260): phosphate acyltransferase PlsX [K03621; EC 2.3.1.274]

The pathway described above: Biosynthesis of secondary metabolites - Staphylococcus saccharolyticus
KEGG pathway ssac01110

Modules complete in this genome
- Cysteine biosynthesis, serine => cysteine (M00021)
- Shikimate pathway, phosphoenolpyruvate + erythrose-4P => chorismate (M00022)
- Riboflavin biosynthesis, plants and bacteria, GTP => riboflavin/FMN/FAD (M00125)
- C10-C20 isoprenoid biosynthesis, bacteria (M00364)
- Menaquinone biosynthesis, chorismate (+ polyprenyl-PP) => menaquinol (M00116)
- Pantothenate biosynthesis, valine/L-aspartate => pantothenate (M00119)
- Threonine biosynthesis, aspartate => homoserine => threonine (M00018)
- Staphyloferrin A biosynthesis, L-ornithine => staphyloferrin A (M00876)
